P3_B4 (Mvgnu/glyclact): Oxidative Phosphorylation
Organism: an organism or community that the file does not name
25 reactions and 31 genes.
The model file names no subsystems; reactions are grouped by the subsystem or pathway that their identifiers have in BiGG, VMH, KEGG or MetaCyc, so a group may be only a fragment of its pathway.

reaction | equation | compartment | EC | gene rule | PMID
Calcium transport via ABC system | ATP [cytosol] + Calcium [extracellular space] + H2O [cytosol] -> ADP [cytosol] + Calcium [cytosol] + H+ [cytosol] + Phosphate [cytosol] | several | 3.6.3.8 | IMMFLOJA_03846 | -
Cytochrome c oxidase aa3  2 protons1 electron    periplasm | 2 Ferrocytochrome c C42H53FeN8O6S2 [cytosol] + 2 H+ [cytosol] + 0.5 O2 [cytosol] -> 2 Ferricytochrome c C42H52FeN8O6S2 [cytosol] + H2O [cytosol] + 2 H+ [periplasm] | several | - | - | -
Glycerol-3-phosphate dehydrogenase (ubiquinone-8) | Glycerol 3-phosphate + Ubiquinone-8 -> Dihydroxyacetone phosphate + Ubiquinol-8 | cytosol | - | IMMFLOJA_06033 | -
Glycerol-3-phosphate dehydrogenase (demethylmenaquinone-8) | 2-Demethylmenaquinone 8 + Glycerol 3-phosphate -> 2-Demethylmenaquinol 8 + Dihydroxyacetone phosphate | cytosol | 1.1.99.5 | IMMFLOJA_06033 | -
D-lactate dehydrogenase | D-Lactate + Ubiquinone-8 -> Pyruvate + Ubiquinol-8 | cytosol | - | - | -
L-Lactate dehydrogenase (ubiquinone) | L-Lactate + Ubiquinone-8 -> Pyruvate + Ubiquinol-8 | cytosol | 1.1.2.3 | IMMFLOJA_00087 and IMMFLOJA_00088 and IMMFLOJA_00089 | -
NADH dehydrogenase (ubiquinone-8 ) | H+ + NADH + Ubiquinone-8 -> NAD+ + Ubiquinol-8 | cytosol | - | IMMFLOJA_01045 or IMMFLOJA_01125 or IMMFLOJA_03630 or IMMFLOJA_05324 or (IMMFLOJA_03622 and IMMFLOJA_03624) | -
NADH dehydrogenase (demethylmenaquinone-8 & 0 protons) | 2-Demethylmenaquinone 8 + H+ + NADH -> 2-Demethylmenaquinol 8 + NAD+ | cytosol | - | IMMFLOJA_01045 or IMMFLOJA_05918 or (IMMFLOJA_03622 and IMMFLOJA_03624) | -
NADPH Quinone Reductase (Ubiquinone-8) | H+ + NADPH + Ubiquinone-8 -> NADP+ + Ubiquinol-8 | cytosol | - | IMMFLOJA_01099 or IMMFLOJA_05324 | -
Nitrate reductase (Ubiquinol-8) | 2 H+ [cytosol] + Nitrate [cytosol] + Ubiquinol-8 [cytosol] -> H2O [cytosol] + 2 H+ [extracellular space] + Nitrite [cytosol] + Ubiquinone-8 [cytosol] | several | - | IMMFLOJA_02109 | -
Nitrite Reductase (NADH) | 5 H+ + 3 NADH + Nitrite -> 2 H2O + 3 NAD+ + Ammonium | cytosol | 1.7.1.15, 1.7.1.4 | IMMFLOJA_02122 and IMMFLOJA_02123 | -
Polyphosphate kinase | ATP + Phosphate -> ADP + Diphosphate | cytosol | - | IMMFLOJA_00616 or IMMFLOJA_02597 | -
Polyphosphate kinase | ATP + Diphosphate -> ADP + Inorganic triphosphate | cytosol | - | IMMFLOJA_00616 or IMMFLOJA_02597 | -
Quinol monooxygenase (Ubiquinol-8) | 2 O2 + Ubiquinol-8 -> 2 H+ + 2 Superoxide anion + Ubiquinone-8 | cytosol | - | - | -
Succinate dehyrdogenase | FADH2 + Ubiquinone-8 -> FAD + Ubiquinol-8 | cytosol | - | IMMFLOJA_01847 | -
Thioredoxin reductase (NADPH) | H+ + NADPH + Oxidized thioredoxin -> NADP+ + Reduced thioredoxin | cytosol | 1.6.4.5, 1.8.1.9 | IMMFLOJA_00285 or IMMFLOJA_00522 or IMMFLOJA_00567 or IMMFLOJA_01258 or IMMFLOJA_02591 or IMMFLOJA_03435 or IMMFLOJA_03768 or IMMFLOJA_05293 or IMMFLOJA_05722 | -
Crotonobetainyl-CoA: carnitine CoA transferase | L-Carnitine + Crotonobetainyl-CoA <-> L-Carnitinyl-CoA + Crotonobetaine | cytosol | 2.8.3.21 | - | -
Carnityl-CoA dehydratse | L-Carnitinyl-CoA <-> Crotonobetainyl-CoA + H2O | cytosol | 4.2.1.149 | - | -
Cytochrome oxidase bd (menaquinol-8: 2 protons) (periplasm) | 2 H+ [cytosol] + Menaquinol 8 [cytosol] + 0.5 O2 [cytosol] -> H2O [cytosol] + 2 H+ [periplasm] + Menaquinone 8 [cytosol] | several | - | IMMFLOJA_04315 and IMMFLOJA_04316 and IMMFLOJA_05708 | -
Glycerol-3-phosphate dehydrogenase (menaquinone-8) | Glycerol 3-phosphate + Menaquinone 8 -> Dihydroxyacetone phosphate + Menaquinol 8 | cytosol | - | IMMFLOJA_06033 | -
Nitrate reductase (Menaquinol-8) | 2 H+ [cytosol] + Menaquinol 8 [cytosol] + Nitrate [cytosol] -> H2O [cytosol] + 2 H+ [extracellular space] + Menaquinone 8 [cytosol] + Nitrite [cytosol] | several | - | IMMFLOJA_02109 | -
L-Lactate dehydrogenase (menaquinone) | L-Lactate + Menaquinone 8 -> Menaquinol 8 + Pyruvate | cytosol | 1.1.2.3 | IMMFLOJA_00087 and IMMFLOJA_00088 and IMMFLOJA_00089 | -
Trithionate Reductase | Menaquinol 8 [cytosol] + Trithionate [periplasm] -> 4 H+ [cytosol] + Menaquinone 8 [cytosol] + Sulfite [periplasm] + Thiosulfate [periplasm] | several | - | - | -
NADH dehydrogenase (menaquinone-8 & 0 protons) | H+ + Menaquinone 8 + NADH -> Menaquinol 8 + NAD+ | cytosol | - | IMMFLOJA_01045 or IMMFLOJA_05918 or (IMMFLOJA_03622 and IMMFLOJA_03624) | -
NADH dehydrogenase (menaquinone-8 & 3 protons) (periplasm) | 4 H+ [cytosol] + Menaquinone 8 [cytosol] + NADH [cytosol] -> 3 H+ [periplasm] + Menaquinol 8 [cytosol] + NAD+ [cytosol] | several | 1.6.5.3 | IMMFLOJA_03622 | -